One subsystem of SRR9205720.asm1 (Gibbons-Lab/2021_microbiome_course_data), a genome-scale metabolic model of an organism or community that the file does not name: 54 reactions and 24 genes.
The model file names no subsystems; reactions are grouped by the subsystem or pathway that their identifiers have in BiGG, VMH, KEGG or MetaCyc, so a group may be only a fragment of its pathway.

reaction | equation | compartment | EC | gene rule | PMID
2-Acetolactate methylmutase | (S)-2-Acetolactate => 2-Oxo-3-hydroxyisovalerate | cytosol | - | k141_34_140 | -
(R)-2,3-Dihydroxy-3-methylbutanoate:NADP+ oxidoreductase | (R)-2,3-Dihydroxy-3-methylbutanoate + NADP+ <=> 2-Oxo-3-hydroxyisovalerate + H+ + NADPH | cytosol | - | k141_34_140 | -
2 methylbutanal dehydrogenase acid forming | 2 methylbutyraldehyde + H2O + NAD+ <=> 2 methyl butanoic acid + 2 H+ + NADH | cytosol | - | - | -
2 methylbutanoic acid transport H symport | 2 methyl butanoic acid [cytosol] + H+ [cytosol] <=> 2 methyl butanoic acid [extracellular space] + H+ [extracellular space] | several | - | - | -
Acetolactate synthase | (S)-2-Acetolactate + Thiamine diphosphate <=> Hydroxy ethyl Thiamin diphosphate + Pyruvate | cytosol | 2.2.1.6 | k141_34_143 | -
O3-Acetyl-L-serine acetate-lyase (adding hydrogen sulfide) | O-Acetyl-L-serine + Reduced thioredoxin + Thiosulfate => Acetate + L-Cysteine + Sulfite + Oxidized thioredoxin + H+ | cytosol | - | k141_4_65 | -
Aspartate transaminase | 2-Oxoglutarate + L-Cysteine => L-Glutamate + Mercaptopyruvate | cytosol | - | k141_59_6 | -
Aminopeptidase | Ala L glu L + H2O <=> L-Alanine + L-Glutamate | cytosol | - | k141_34_74 | -
L-alanine dehydrogenase | L-Alanine + H2O + NAD+ => H+ + NADH + Ammonium + Pyruvate | cytosol | 1.4.1.1 | k141_4_20 | -
Aminopeptidase | Ala-Gln + H2O <=> L-Alanine + L-Glutamine | cytosol | - | k141_34_74 | -
Aminopeptidase | Ala L asp L + H2O <=> L-Alanine + L-Aspartate | cytosol | - | k141_34_74 | -
Aminopeptidase | H2O + H+ + Met L ala L C8H16N2O3S <=> L-Alanine + L-Methionine | cytosol | - | k141_34_74 | -
Aminopeptidase | Ala-L-Thr-L + H2O <=> L-Alanine + L-Threonine | cytosol | - | k141_34_74 | -
Aminopeptidase | L-alanylglycine + H2O <=> L-Alanine + Glycine | cytosol | - | k141_34_74 | -
Aminopeptidase | Ala-Leu + H2O <=> L-Alanine + L-Leucine | cytosol | - | k141_34_74 | -
Aminopeptidase | Ala-His + H2O <=> L-Alanine + L-Histidine | cytosol | - | k141_34_74 | -
Gly-Leu aminopeptidase | Gly-Leu + H2O <=> Glycine + L-Leucine + H+ | cytosol | - | k141_34_74 | -
Aminopeptidase | Gly asn L + H2O <=> L-Asparagine + Glycine | cytosol | - | k141_34_74 | -
Aminopeptidase | Gly asp L + H2O <=> L-Aspartate + Glycine | cytosol | - | k141_34_74 | -
Argininosuccinate synthase, reversible | L-Aspartate + ATP + L-Citrulline => AMP + N(omega)-(L-Arginino)succinate + Diphosphate + H+ | cytosol | - | k141_62_413 | -
L-Aspartate 2-oxoglutarate aminotransferase | L-Arogenate + Oxaloacetate <=> L-Aspartate + Prephenate + H+ | cytosol | - | k141_69_103 | -
Aminopeptidase | Gly-Gln + H2O <=> L-Glutamine + Glycine | cytosol | - | k141_34_74 | -
Carbamoyl-phosphate synthase (glutamine-hydrolysing) | 2 ATP + L-Glutamine + H2O + Bicarbonate => 2 ADP + Carbamoyl phosphate + L-Glutamate + 2 H+ + Phosphate | cytosol | - | k141_69_113 and k141_69_114 | -
Aminopeptidase | Gly glu L + H2O <=> L-Glutamate + Glycine | cytosol | - | k141_34_74 | -
Aminopeptidase | Gly-Met + H2O <=> Glycine + L-Methionine | cytosol | - | k141_34_74 | -
Gly-Cys aminopeptidase | Gly-Cys + H2O <=> L-Cysteine + Glycine + H+ | cytosol | - | k141_34_74 | -
Gly-Phe aminopeptidase | Gly-Phe + H2O <=> Glycine + L-Phenylalanine + H+ | cytosol | - | k141_34_74 | -
Gly-Try aminopeptidase | Gly-Tyr + H2O <=> Glycine + L-Tyrosine + H+ | cytosol | - | k141_34_74 | -
Aminopeptidase | Gly pro L C7H12N2O3 + H2O => Glycine + H+ + L-Proline | cytosol | - | k141_34_74 | -
Aminopeptidase | H2O + Lysine-glutamine-glycine tripeptide => L-Glutamate + Glycine + L-Lysine | cytosol | - | k141_34_74 | -
Aminopeptidase | Glycine-glycine-glutamine tripeptide + H2O => L-Glutamine + 2 Glycine | cytosol | - | k141_34_74 | -
Aminopeptidase | H2O + Serine-glutamine-glycine tripeptide => L-Glutamate + Glycine + L-Serine | cytosol | - | k141_34_74 | -
Aspartate-semialdehyde dehydrogenase | 4-Phospho-L-aspartate + NADPH + H+ <=> L-Aspartate 4-semialdehyde + NADP+ + Phosphate | cytosol | - | k141_62_285 | -
Carboxyspermidine dehydrogenase | L-Aspartate 4-semialdehyde + H+ + NADPH + Putrescine => Carboxyspermidine + H2O + NADP+ | cytosol | 1.5.1.43 | k141_53_74 | -
Carboxynorspermidine decarboxylase | Carboxyspermidine + H+ => CO2 + Spermidine | cytosol | 4.1.1.96 | k141_69_272 | -
Chorismate synthase | 5-O-(1-Carboxyvinyl)-3-phosphoshikimate => Chorismate + Phosphate | cytosol | - | k141_34_150 | -
Cystathionine gamma-lyase | O-Acetyl-L-serine + L-Homocysteine => Acetate + L-Cystathionine + H+ | cytosol | - | k141_13_28 | -
3-deoxy-D-arabino-heptulosonate 7-phosphate synthetase | D-Erythrose 4-phosphate + H2O + Phosphoenolpyruvate => 2-Dehydro-3-deoxy-D-arabino-heptonate 7-phosphate + Phosphate | cytosol | - | k141_28_213 | -
Homocitrate synthase | Acetyl-CoA + 2-Oxoglutarate + H2O + 2 H+ => CoA + 2 Hydroxybutane 1 2 4 tricarboxylate C7H7O7 | cytosol | - | k141_55_2 or k141_55_5 | -
Homoserine kinase | ATP + L-Homoserine => ADP + O-Phospho-L-homoserine + H+ | cytosol | - | - | -
3-isopropylmalate dehydrogenase | 3-Carboxy-2-hydroxy-4-methylpentanoate + NAD+ => (2S)-2-isopropyl-3-oxosuccinate + H+ + NADH | cytosol | - | k141_55_6 | -
(2S)-2-isopropyl-3-oxosuccinate decarboxylation (spontaneous) | (2S)-2-isopropyl-3-oxosuccinate + H+ => 4-Methyl-2-oxopentanoate + CO2 | cytosol | - | - | -
LL-diaminopimelate aminotransferase | LL-2,6-Diaminoheptanedioate + 2-Oxoglutarate => L-Glutamate + H2O + H+ + 2,3,4,5-Tetrahydrodipicolinate | cytosol | 2.6.1.83 | k141_69_103 | -
L-Histidinol NAD oxidoreductase | L-Histidinol + NAD+ => H+ + L-Histidinal + NADH | cytosol | - | k141_99_37 | -
L-Histidinal NAD oxidoreductase | H2O + L-Histidinal + NAD+ => 2 H+ + L-Histidine + NADH | cytosol | - | k141_99_37 | -
Phosphoribosyl-ATP pyrophosphatase | H2O + 1-(5-Phosphoribosyl)-ATP => Diphosphate + 1-(5-Phosphoribosyl)-AMP + H+ | cytosol | - | k141_41_22 | -
2 oxobutanoyl coa phosphotransacetylation | 2-Methylbutanoyl-CoA + Phosphate => 2 methylbutanoyl p + CoA | cytosol | - | k141_62_312 | -
2 methylbutanoyl p acyl kinase | 2 methylbutanoyl p + ADP => 2 methyl butanoic acid + ATP | cytosol | - | k141_62_313 | -
Isovaleryl coa phosphotransacetylation | Isovaleryl-CoA + Phosphate => CoA + Isovaleryl phosphate | cytosol | - | k141_62_312 | -
Isovaleryl p acyl kinase | ADP + Isovaleryl phosphate => 3 methylbutanoic acid + ATP | cytosol | - | k141_62_313 | -
Isobutyryl phosphotransacetylase | Isobutyryl-CoA + Phosphate => CoA + Isobutyryl phosphate | cytosol | - | k141_62_312 | -
Isobutyryl p acyl kinase | ADP + Isobutyryl phosphate => 2 methylpropanoic acid + ATP | cytosol | - | k141_62_313 | -
2 methylpropanoic acid transport H symport | 2 methylpropanoic acid [cytosol] + H+ [cytosol] <=> 2 methylpropanoic acid [extracellular space] + H+ [extracellular space] | several | - | - | -
Shikimate kinase | ATP + Shikimate => ADP + Shikimate 5-phosphate + H+ | cytosol | - | k141_62_53 | -

Genes: k141_34_140, k141_62_313, k141_34_143, k141_4_65, k141_4_20, k141_34_74, k141_62_413, k141_62_285, k141_59_6, k141_69_113, k141_69_114, k141_34_150, k141_69_272, k141_53_74, k141_13_28, k141_28_213, k141_55_2, k141_55_5, k141_55_6, k141_69_103, k141_99_37, k141_41_22, k141_62_312, k141_62_53

Subsystem: Amino Acid Metabolism